Pyrimidine catabolism in an organism or community that the file does not name
Subsystem of SRR9205890.asm1 (Gibbons-Lab/2021_microbiome_course_data), a genome-scale metabolic model of an organism or community that the file does not name. It holds 3 reactions and 3 genes.
The model file names no subsystems; reactions are grouped by the subsystem or pathway that their identifiers have in BiGG, VMH, KEGG or MetaCyc, so a group may be only a fragment of its pathway.

- 5,6-Dihydrothymine + H2O => 3-Ureidoisobutyrate + H+ in the cytosol. Dihydropyrimidinase (dihydrothymine) (EC 3.5.2.2), encoded by k141_10_168.
- 5,6-dihydrouracil + Nicotinamide adenine dinucleotide phosphate <=> H+ + Nicotinamide adenine dinucleotide phosphate - reduced + Uracil in the cytosol. Dihydrouracil dehydrogenase (NADP) (EC 1.3.1.2), encoded by k141_11_293 or (k141_11_293 and k141_9_98).
- 5,6-Dihydrothymine + Nicotinamide adenine dinucleotide phosphate <=> H+ + Nicotinamide adenine dinucleotide phosphate - reduced + Thymine in the cytosol. Dihydrothymin dehydrogenase (NADP) (EC 1.3.1.2), encoded by k141_11_293 or (k141_11_293 and k141_9_98).

Genes: k141_10_168, k141_11_293, k141_9_98